AGORA2 Bacillus cereus BGSC 6E1: Inositol phosphate metabolism
Organism: Bacillus cereus BGSC 6E1
11 reactions and 10 genes.

- H2O + 1D-myo-inositol 1-phosphate(2-) → myo-inositol + phosphate in the cytosol. Myo-Inositol 1-Phosphatase (EC 3.1.3.25), encoded by BCERE0004_RS19170.
- myo-inositol + NAD+ → 2-Inosose + H+ + NADH in the cytosol. inositol 2 dehydrogenase (EC 1.1.1.18), encoded by WP_001101689.1.
- 2-Inosose → D-2,3-Diketo 4-deoxy-epi-inositol + H2O in the cytosol. 2-Inosose dehydratase (EC 4.2.1.44), encoded by BCERE0004_RS11950.
- D-2,3-Diketo 4-deoxy-epi-inositol + H2O → 2-deoxy-5-keto-D-gluconic acid + H+ in the cytosol. D-2,3-Diketo 4-deoxy-epi-inositol dehydratase (EC 3.7.1), encoded by BCERE0004_RS11945.
- 5-Deoxy glucuronic acid ⇌ 2-deoxy-5-keto-D-gluconic acid in the cytosol. 5-deoxy-glucuronate isomerase (EC 5.3.1.-) (EC 5.3.1.30), encoded by BCERE0004_RS29230 or WP_000900834.1 or BCERE0004_RS11960.
- ATP + 2-deoxy-5-keto-D-gluconic acid → ADP + 6-phosphonato-5-dehydro-2-deoxy-D-gluconate(3-) + H+ in the cytosol. 2-Deoxy-5-Keto-D-gluconate kinase (EC 2.7.1.92), encoded by BCERE0004_RS11935 and (WP_000900834.1 or BCERE0004_RS11960 or BCERE0004_RS29230).
- 6-phosphonato-5-dehydro-2-deoxy-D-gluconate(3-) → Dihydroxyacetone phosphate + 3-oxopropanoate in the cytosol. 2-Deoxy-5-keto-D-gluconate 6-phosphate aldolase (EC 4.1.2.29), encoded by BCERE0004_RS11955.
- D-2,3-Diketo 4-deoxy-epi-inositol + H2O → 5-Deoxy glucuronic acid + H+ in the cytosol. D-2,3-Dikety 4-deoxy-epi-inisitol dehydratase (EC 3.7.1.22), encoded by BCERE0004_RS11945.
- H2O + 1D-myo-inositol 3-phosphate(2-) → myo-inositol + phosphate in the cytosol. Myo-Inositol 3-Phosphatase (EC 3.1.3.25), encoded by BCERE0004_RS19170.
- H2O + 1D-myo-inositol 4-phosphate(2-) → myo-inositol + phosphate in the cytosol. Myo-Inositol 4-Phosphatase (EC 3.1.3.25), encoded by BCERE0004_RS19170.
- ATP + 1-phosphatidyl-1D-myo-inositol 4-phosphate(3-) ⇌ ADP + H+ + phosphatidylinositol 4,5-bisphosphate in the cytosol. ATP:1-phosphatidyl-1D-myo-inositol-4-phosphate 5-phosphotransferase, encoded by WP_000836631.1.